# Microbial metabolism in diverse environments - Dokdonella koreensis (part 1 of 2)
KEGG pathway dko01120
Organism: Dokdonella koreensis (Prokaryotes > Bacteria > other Gammaproteobacteria > Dokdonella)
Genes are placed on KEGG's reference pathway by orthology. The organism may not use every step.
Class: Pathway map

Reductive pentose phosphate cycle (Calvin cycle) (module M00165, complete in this genome)
1. CO2 + D-Ribulose 1,5-bisphosphate <=> 3-Phospho-D-glycerate. D-Ribulose 1,5-bisphosphate + CO2 + H2O <=> 2 3-Phospho-D-glycerate (R00024, EC 4.1.1.39). Catalysed by ribulose-bisphosphate carboxylase large chain: I596_2491; ribulose-bisphosphate carboxylase small chain: I596_2492.
2. 3-Phospho-D-glycerate <=> 3-Phospho-D-glyceroyl phosphate. ATP + 3-Phospho-D-glycerate <=> ADP + 3-Phospho-D-glyceroyl phosphate (R01512, EC 2.7.2.3). Catalysed by phosphoglycerate kinase: I596_898.
3. 3-Phospho-D-glyceroyl phosphate <=> D-Glyceraldehyde 3-phosphate. D-Glyceraldehyde 3-phosphate + Orthophosphate + NAD+ <=> 3-Phospho-D-glyceroyl phosphate + NADH + H+ (R01061, EC 1.2.1.12). Catalysed by glyceraldehyde 3-phosphate dehydrogenase (phosphorylating): I596_837.
4. D-Glyceraldehyde 3-phosphate <=> Glycerone phosphate (R01015, EC 5.3.1.1). Catalysed by triosephosphate isomerase (TIM): I596_1336.
5. D-Glyceraldehyde 3-phosphate + Glycerone phosphate <=> D-Fructose 1,6-bisphosphate. D-Fructose 1,6-bisphosphate <=> Glycerone phosphate + D-Glyceraldehyde 3-phosphate (R01068, EC 4.1.2.13). Catalysed by fructose-bisphosphate aldolase, class I: I596_1084; fructose-bisphosphate aldolase, class II: I596_2498.
6. D-Fructose 1,6-bisphosphate <=> D-Fructose 6-phosphate. D-Fructose 1,6-bisphosphate + H2O <=> D-Fructose 6-phosphate + Orthophosphate (R00762, EC 3.1.3.11). Catalysed by fructose-1,6-bisphosphatase I / sedoheptulose-1,7-bisphosphatase: I596_2494; fructose-1,6-bisphosphatase I: I596_284.
7. D-Fructose 6-phosphate + D-Glyceraldehyde 3-phosphate <=> D-Erythrose 4-phosphate + D-Xylulose 5-phosphate (R01067, EC 2.2.1.1). Catalysed by transketolase: I596_2496, I596_847.
8. D-Erythrose 4-phosphate + Glycerone phosphate <=> Sedoheptulose 1,7-bisphosphate. Sedoheptulose 1,7-bisphosphate <=> Glycerone phosphate + D-Erythrose 4-phosphate (R01829, EC 4.1.2.13). Catalysed by fructose-bisphosphate aldolase, class I: I596_1084; fructose-bisphosphate aldolase, class II: I596_2498.
9. From the product of step 7: D-Erythrose 4-phosphate + D-Fructose 6-phosphate <=> Sedoheptulose 7-phosphate + D-Glyceraldehyde 3-phosphate. Reaction R08575. No gene is listed for this step.
10. From the product of step 8: Sedoheptulose 1,7-bisphosphate <=> Sedoheptulose 7-phosphate. Sedoheptulose 1,7-bisphosphate + H2O <=> Sedoheptulose 7-phosphate + Orthophosphate (R01845, EC 3.1.3.11, 3.1.3.37). Catalysed by fructose-1,6-bisphosphatase I / sedoheptulose-1,7-bisphosphatase: I596_2494.
11. Sedoheptulose 7-phosphate + D-Glyceraldehyde 3-phosphate <=> D-Ribose 5-phosphate + D-Xylulose 5-phosphate (R01641, EC 2.2.1.1). Catalysed by transketolase: I596_2496, I596_847.
12. D-Ribose 5-phosphate <=> D-Ribulose 5-phosphate (R01056, EC 5.3.1.6). Catalysed by ribose 5-phosphate isomerase A: I596_966.
13. From the product of step 11: D-Xylulose 5-phosphate <=> D-Ribulose 5-phosphate. D-Ribulose 5-phosphate <=> D-Xylulose 5-phosphate (R01529, EC 5.1.3.1). Catalysed by ribulose-phosphate 3-epimerase: I596_1577, I596_2499.
14. D-Ribulose 5-phosphate <=> D-Ribulose 1,5-bisphosphate. ATP + D-Ribulose 5-phosphate <=> ADP + D-Ribulose 1,5-bisphosphate (R01523, EC 2.7.1.19). Catalysed by phosphoribulokinase: I596_2495.

Methylcitrate cycle (module M00982, complete in this genome)
1. Oxaloacetate + Propanoyl-CoA <=> 2-Methylcitrate. 2-Methylcitrate + CoA <=> Propanoyl-CoA + Oxaloacetate + H2O (R00931, EC 2.3.3.5). Catalysed by 2-methylcitrate synthase: I596_721.
2. 2-Methylcitrate <=> 2-Methyl-trans-aconitate. Reaction R11263. No gene is listed for this step.
3. 2-Methyl-trans-aconitate <=> (Z)-But-2-ene-1,2,3-tricarboxylate. Reaction R11264. No gene is listed for this step.
  Alternative to steps 2-3: 2-Methylcitrate <=> (Z)-But-2-ene-1,2,3-tricarboxylate. 2-Methylcitrate <=> (Z)-But-2-ene-1,2,3-tricarboxylate + H2O (R04424, EC 4.2.1.79). Catalysed by 2-methylcitrate dehydratase: I596_3014.
4. (Z)-But-2-ene-1,2,3-tricarboxylate <=> (2S,3R)-3-Hydroxybutane-1,2,3-tricarboxylate. (2S,3R)-3-Hydroxybutane-1,2,3-tricarboxylate <=> (Z)-But-2-ene-1,2,3-tricarboxylate + H2O (R04425, EC 4.2.1.99). Catalysed by aconitate hydratase 2 / 2-methylisocitrate dehydratase: I596_1642; aconitate hydratase A / 2-methylisocitrate dehydratase: I596_1638.
5. (2S,3R)-3-Hydroxybutane-1,2,3-tricarboxylate <=> Succinate. (2S,3R)-3-Hydroxybutane-1,2,3-tricarboxylate <=> Pyruvate + Succinate (R00409, EC 4.1.3.30). Catalysed by isocitrate/methylisocitrate lyase: I596_83; methylisocitrate lyase: I596_718.
6. Succinate <=> Fumarate. Quinone + Succinate <=> Hydroquinone + Fumarate (R02164, EC 1.3.5.1). Catalysed by succinate dehydrogenase flavoprotein subunit: I596_3154; succinate dehydrogenase iron-sulfur subunit: I596_3153; succinate dehydrogenase cytochrome b subunit: I596_3156; succinate dehydrogenase membrane anchor subunit: I596_3155.
7. Fumarate <=> (S)-Malate. (S)-Malate <=> Fumarate + H2O (R01082, EC 4.2.1.2). Catalysed by fumarate hydratase, class II: I596_2548.
8. (S)-Malate <=> Oxaloacetate. (S)-Malate + NAD+ <=> Oxaloacetate + NADH + H+ (R00342, EC 1.1.1.37). Catalysed by malate dehydrogenase: I596_3073.

Assimilatory sulfate reduction, sulfate => H2S (module M00176, complete in this genome)
1. Sulfate <=> Adenylyl sulfate. ATP + Sulfate <=> Diphosphate + Adenylyl sulfate (R00529, EC 2.7.7.4). Catalysed by bifunctional enzyme CysN/CysC: I596_3355; sulfate adenylyltransferase subunit 2: I596_3356; sulfate adenylyltransferase: I596_1565.
2. Adenylyl sulfate <=> 3'-Phosphoadenylyl sulfate. ATP + Adenylyl sulfate <=> ADP + 3'-Phosphoadenylyl sulfate (R00509, EC 2.7.1.25). Catalysed by bifunctional enzyme CysN/CysC: I596_3355.
3. 3'-Phosphoadenylyl sulfate <=> Sulfite. Thioredoxin + 3'-Phosphoadenylyl sulfate <=> Thioredoxin disulfide + Sulfite + Adenosine 3',5'-bisphosphate (R02021, EC 1.8.4.8). Catalysed by phosphoadenosine phosphosulfate reductase: I596_1566.
4. Sulfite <=> Hydrogen sulfide. Hydrogen sulfide + 3 NADP+ + 3 H2O <=> Sulfite + 3 NADPH + 3 H+ (R00858, EC 1.8.1.2). Catalysed by sulfite reductase (NADPH) flavoprotein alpha-component: I596_1568, I596_1868; sulfite reductase (NADPH) hemoprotein beta-component: I596_1567.

Reductive citrate cycle (Arnon-Buchanan cycle) (module M00173, partly present)
1. Acetyl-CoA <=> Pyruvate. Reaction R01196 or R10866. No gene is listed for this step.
2. Pyruvate <=> Phosphoenolpyruvate. ATP + Pyruvate + H2O <=> AMP + Phosphoenolpyruvate + Orthophosphate (R00199, EC 2.7.9.2). Catalysed by pyruvate, water dikinase: I596_1874.
3. Phosphoenolpyruvate <=> Oxaloacetate. Orthophosphate + Oxaloacetate <=> H2O + Phosphoenolpyruvate + CO2 (R00345, EC 4.1.1.31). Catalysed by phosphoenolpyruvate carboxylase: I596_2920.
4. Oxaloacetate <=> (S)-Malate. Reaction R00342 (I596_3073), as in step 8 of module M00982.
5. (S)-Malate <=> Fumarate. Reaction R01082 (I596_2548), as in step 7 of module M00982.
6. Fumarate <=> Succinate. Reaction R02164 (I596_3154, I596_3153, I596_3156, I596_3155), as in step 6 of module M00982.
7. Succinate <=> Succinyl-CoA. ATP + Succinate + CoA <=> ADP + Orthophosphate + Succinyl-CoA (R00405, EC 6.2.1.5). Catalysed by succinyl-CoA synthetase alpha subunit: I596_2046; succinyl-CoA synthetase beta subunit: I596_2047.
8. Succinyl-CoA <=> 2-Oxoglutarate. Reaction R01197. No gene is listed for this step.
9. 2-Oxoglutarate <=> Isocitrate. Isocitrate + NADP+ <=> 2-Oxoglutarate + CO2 + NADPH + H+ (R00267, EC 1.1.1.42). Catalysed by isocitrate dehydrogenase: I596_3302.
10. Isocitrate <=> cis-Aconitate. Isocitrate <=> cis-Aconitate + H2O (R01900, EC 4.2.1.3). Catalysed by aconitate hydratase: I596_1638; aconitate hydratase 2 / 2-methylisocitrate dehydratase: I596_1642.
11. cis-Aconitate <=> Citrate. Citrate <=> cis-Aconitate + H2O (R01325, EC 4.2.1.3). Catalysed by aconitate hydratase: I596_1638; aconitate hydratase 2 / 2-methylisocitrate dehydratase: I596_1642.
12. Citrate <=> (3S)-Citryl-CoA. Reaction R01322. No gene is listed for this step.
13. (3S)-Citryl-CoA <=> Oxaloacetate + Acetyl-CoA. Reaction R00354. No gene is listed for this step.

Formaldehyde assimilation, serine pathway (module M00346, partly present)
1. Glycine <=> L-Serine. 5,10-Methylenetetrahydrofolate + Glycine + H2O <=> Tetrahydrofolate + L-Serine (R00945, EC 2.1.2.1). Catalysed by glycine hydroxymethyltransferase: I596_630.
2. L-Serine <=> Hydroxypyruvate. L-Serine + Glyoxylate <=> Hydroxypyruvate + Glycine (R00588, EC 2.6.1.45). Catalysed by alanine-glyoxylate transaminase / serine-glyoxylate transaminase / serine-pyruvate transaminase: I596_1563.
3. Hydroxypyruvate <=> D-Glycerate. D-Glycerate + NAD+ <=> Hydroxypyruvate + NADH + H+ (R01388, EC 1.1.1.81). Catalysed by glyoxylate/hydroxypyruvate/2-ketogluconate reductase: I596_1672.
4. D-Glycerate <=> 2-Phospho-D-glycerate. Reaction R08572. No gene is listed for this step.
5. 2-Phospho-D-glycerate <=> Phosphoenolpyruvate. 2-Phospho-D-glycerate <=> Phosphoenolpyruvate + H2O (R00658, EC 4.2.1.11). Catalysed by enolase 1/2/3: I596_1659.
6. Phosphoenolpyruvate <=> Oxaloacetate. Reaction R00345 (I596_2920), as in step 3 of module M00173.
7. Oxaloacetate <=> (S)-Malate. Reaction R00342 (I596_3073), as in step 8 of module M00982.
8. (S)-Malate <=> L-Malyl-CoA. Reaction R01256. No gene is listed for this step.
9. L-Malyl-CoA <=> Glyoxylate. Reaction R00473. No gene is listed for this step.
10. Glyoxylate <=> Glycine. Reaction R00588 (I596_1563), as in step 2 of module M00346.

Pentose phosphate pathway (Pentose phosphate cycle) (module M00004, partly present)
1. beta-D-Glucose 6-phosphate <=> D-Glucono-1,5-lactone 6-phosphate. Reaction R02736 or R10907. No gene is listed for this step.
2. D-Glucono-1,5-lactone 6-phosphate <=> 6-Phospho-D-gluconate. Reaction R02035. No gene is listed for this step.
3. 6-Phospho-D-gluconate <=> D-Ribulose 5-phosphate. Reaction R01528 or R10221. No gene is listed for this step.
4. D-Ribulose 5-phosphate <=> D-Xylulose 5-phosphate. Reaction R01529 (I596_1577, I596_2499), as in step 13 of module M00165.
5. From the product of step 3: D-Ribulose 5-phosphate <=> D-Ribose 5-phosphate. Reaction R01056 (I596_966), as in step 12 of module M00165.
6. D-Ribose 5-phosphate + D-Xylulose 5-phosphate <=> Sedoheptulose 7-phosphate + D-Glyceraldehyde 3-phosphate. Reaction R01641 (I596_2496, I596_847), as in step 11 of module M00165.
7. Sedoheptulose 7-phosphate + D-Glyceraldehyde 3-phosphate <=> D-Erythrose 4-phosphate + D-Fructose 6-phosphate. Reaction R08575. No gene is listed for this step.
8. D-Erythrose 4-phosphate + D-Xylulose 5-phosphate <=> D-Fructose 6-phosphate + D-Glyceraldehyde 3-phosphate. Reaction R01067 (I596_2496, I596_847), as in step 7 of module M00165.
9. D-Fructose 6-phosphate <=> alpha-D-Glucose 6-phosphate. alpha-D-Glucose 6-phosphate <=> D-Fructose 6-phosphate (R13199, EC 5.3.1.9). Catalysed by glucose-6-phosphate isomerase: I596_2693.
10. alpha-D-Glucose 6-phosphate <=> beta-D-Glucose 6-phosphate (R02739, EC 5.3.1.9). Catalysed by glucose-6-phosphate isomerase: I596_2693.

Further reactions
  Acetyl-CoA <=> Malonyl-CoA. ATP + Acetyl-CoA + HCO3- <=> ADP + Orthophosphate + Malonyl-CoA (R00742, EC 6.4.1.2). Catalysed by acetyl-CoA carboxylase, biotin carboxylase subunit: I596_402; acetyl-CoA carboxylase carboxyl transferase subunit alpha: I596_905; acetyl-CoA carboxylase carboxyl transferase subunit beta: I596_1964; acetyl-CoA carboxylase biotin carboxyl carrier protein: I596_401.
  3-Hydroxypropionyl-CoA <=> Propenoyl-CoA. 3-Hydroxypropionyl-CoA <=> Propenoyl-CoA + H2O (R03045, EC 4.2.1.17). Catalysed by 3-hydroxyacyl-CoA dehydrogenase / enoyl-CoA hydratase / 3-hydroxybutyryl-CoA epimerase: I596_485.
  Propenoyl-CoA <=> Propanoyl-CoA. Propanoyl-CoA + NADP+ <=> Propenoyl-CoA + NADPH + H+ (R00919, EC 1.3.1.-). Catalysed by acrylyl-CoA reductase (NADPH): I596_1196.
  Crotonoyl-CoA <=> (S)-3-Hydroxybutanoyl-CoA. (S)-3-Hydroxybutanoyl-CoA <=> Crotonoyl-CoA + H2O (R03026, EC 4.2.1.17). Catalysed by 3-hydroxyacyl-CoA dehydrogenase / enoyl-CoA hydratase / 3-hydroxybutyryl-CoA epimerase: I596_485.
  (S)-3-Hydroxybutanoyl-CoA <=> Acetoacetyl-CoA. (S)-3-Hydroxybutanoyl-CoA + NAD+ <=> Acetoacetyl-CoA + NADH + H+ (R01975, EC 1.1.1.35). Catalysed by 3-hydroxyacyl-CoA dehydrogenase / enoyl-CoA hydratase / 3-hydroxybutyryl-CoA epimerase: I596_485; 3-hydroxyacyl-CoA dehydrogenase: I596_1378.
  Acetoacetyl-CoA <=> Acetyl-CoA. 2 Acetyl-CoA <=> CoA + Acetoacetyl-CoA (R00238, EC 2.3.1.16, 2.3.1.9). Catalysed by acetyl-CoA C-acetyltransferase: I596_1162, I596_135; acetyl-CoA acyltransferase: I596_1377.
  2-Hydroxymuconate semialdehyde <=> 2-Hydroxymuconate. 2-Hydroxymuconate semialdehyde + NAD+ + H2O <=> 2-Hydroxymuconate + NADH + H+ (R02762, EC 1.2.1.85). Catalysed by aminomuconate-semialdehyde/2-hydroxymuconate-6-semialdehyde dehydrogenase: I596_481.
  2-Hydroxy-5-methyl-cis,cis-muconic semialdehyde <=> 2-Hydroxy-5-methyl-cis,cis-muconate. 2-Hydroxy-5-methyl-cis,cis-muconic semialdehyde + NAD+ + H2O <=> 2-Hydroxy-5-methyl-cis,cis-muconate + NADH + H+ (R05353, EC 1.2.1.85). Catalysed by aminomuconate-semialdehyde/2-hydroxymuconate-6-semialdehyde dehydrogenase: I596_481.
  Acetoacetyl-CoA <=> (R)-3-Hydroxybutanoyl-CoA. (R)-3-Hydroxybutanoyl-CoA + NADP+ <=> Acetoacetyl-CoA + NADPH + H+ (R01977, EC 1.1.1.36). Catalysed by acetoacetyl-CoA reductase: I596_1189, I596_1192.
  Oxaloacetate + Acetyl-CoA <=> Citrate. Citrate + CoA <=> Acetyl-CoA + H2O + Oxaloacetate (R00351, EC 2.3.3.1, 2.3.3.5). Catalysed by citrate synthase: I596_2679, I596_716; 2-methylcitrate synthase: I596_721.
  Isocitrate <=> Oxalosuccinate. Isocitrate + NADP+ <=> Oxalosuccinate + NADPH + H+ (R01899, EC 1.1.1.42). Catalysed by isocitrate dehydrogenase: I596_3302.
  Oxalosuccinate <=> 2-Oxoglutarate. Oxalosuccinate <=> 2-Oxoglutarate + CO2 (R00268, EC 1.1.1.42). Catalysed by isocitrate dehydrogenase: I596_3302.
  2-Oxoglutarate <=> L-Glutamate. L-Glutamate + NADP+ + H2O <=> 2-Oxoglutarate + Ammonia + NADPH + H+ (R00248, EC 1.4.1.13). Catalysed by glutamate synthase (NADPH) large chain: I596_2119; glutamate synthase (NADPH) small chain: I596_2120.
  Glutaryl-CoA <=> Crotonoyl-CoA. Glutaryl-CoA + Electron-transferring flavoprotein <=> Crotonoyl-CoA + Reduced electron-transferring flavoprotein + CO2 (R02488, EC 1.3.8.6). Catalysed by glutaryl-CoA dehydrogenase: I596_3228.
  L-2-Aminoadipate 6-semialdehyde <=> L-2-Aminoadipate (R13037). Catalysed by L-aminoadipate-semialdehyde dehydrogenase: I596_617.
  trans-Cinnamate <=> cis-3-(3-Carboxyethenyl)-3,5-cyclohexadiene-1,2-diol. trans-Cinnamate + Oxygen + NADH + H+ <=> cis-3-(3-Carboxyethenyl)-3,5-cyclohexadiene-1,2-diol + NAD+ (R06783, EC 1.14.12.19). Catalysed by 3-phenylpropionate/trans-cinnamate dioxygenase ferredoxin component: I596_1872.
  5-Carboxy-2-pentenoyl-CoA <=> (3S)-3-Hydroxyadipyl-CoA. 5-Carboxy-2-pentenoyl-CoA + H2O <=> (3S)-3-Hydroxyadipyl-CoA (R06942, EC 4.2.1.17). Catalysed by 3-hydroxyacyl-CoA dehydrogenase / enoyl-CoA hydratase / 3-hydroxybutyryl-CoA epimerase: I596_485.
  (3S)-3-Hydroxyadipyl-CoA <=> 3-Oxoadipyl-CoA. (3S)-3-Hydroxyadipyl-CoA + NAD+ <=> 3-Oxoadipyl-CoA + NADH + H+ (R06941, EC 1.1.1.35). Catalysed by 3-hydroxyacyl-CoA dehydrogenase / enoyl-CoA hydratase / 3-hydroxybutyryl-CoA epimerase: I596_485.
  3-Oxoadipyl-CoA <=> Succinyl-CoA. Succinyl-CoA + Acetyl-CoA <=> CoA + 3-Oxoadipyl-CoA (R00829, EC 2.3.1.16). Catalysed by acetyl-CoA acyltransferase: I596_1377.
  Acetate <=> Acetyl-CoA. ATP + Acetate + CoA <=> AMP + Diphosphate + Acetyl-CoA (R00235, EC 6.2.1.1). Catalysed by acetyl-CoA synthetase: I596_72.
  10-Formyltetrahydrofolate <=> 5,10-Methenyltetrahydrofolate. 5,10-Methenyltetrahydrofolate + H2O <=> 10-Formyltetrahydrofolate + H+ (R01655, EC 3.5.4.9). Catalysed by methylenetetrahydrofolate dehydrogenase (NADP+) / methenyltetrahydrofolate cyclohydrolase: I596_1399.
  5,10-Methenyltetrahydrofolate <=> 5,10-Methylenetetrahydrofolate. 5,10-Methylenetetrahydrofolate + NADP+ <=> 5,10-Methenyltetrahydrofolate + NADPH (R01220, EC 1.5.1.5). Catalysed by methylenetetrahydrofolate dehydrogenase (NADP+) / methenyltetrahydrofolate cyclohydrolase: I596_1399.
  5,10-Methylenetetrahydrofolate <=> 5-Methyltetrahydrofolate. 5-Methyltetrahydrofolate + NAD+ <=> 5,10-Methylenetetrahydrofolate + NADH + H+ (R07168, EC 1.5.1.54). Catalysed by methylenetetrahydrofolate reductase (NADH): I596_946.
  Maleamate <=> Maleic acid. Maleic acid + Ammonia <=> Maleamate + H2O (R03540, EC 3.5.1.107). Catalysed by maleamate amidohydrolase: I596_2204.
  (2R)-3-Sulfolactate <=> 3-Sulfopyruvate. (2R)-3-Sulfolactate + NAD+ <=> 3-Sulfopyruvate + NADH + H+ (R07136, EC 1.1.1.37). Catalysed by malate dehydrogenase: I596_3073.
  L-Aspartate <=> 4-Phospho-L-aspartate. ATP + L-Aspartate <=> ADP + 4-Phospho-L-aspartate (R00480, EC 2.7.2.4). Catalysed by bifunctional aspartokinase / homoserine dehydrogenase 1: I596_2408, I596_825; bifunctional diaminopimelate decarboxylase / aspartate kinase: I596_818.
  4-Phospho-L-aspartate <=> L-Aspartate 4-semialdehyde. L-Aspartate 4-semialdehyde + Orthophosphate + NADP+ <=> 4-Phospho-L-aspartate + NADPH + H+ (R02291, EC 1.2.1.11). Catalysed by aspartate-semialdehyde dehydrogenase: I596_1958.
  3-Oxopropanoate <=> Acetyl-CoA. 3-Oxopropanoate + CoA + NAD+ <=> Acetyl-CoA + CO2 + NADH + H+ (R00705, EC 1.2.1.18, 1.2.1.27). Catalysed by malonate-semialdehyde dehydrogenase (acetylating) / methylmalonate-semialdehyde dehydrogenase: I596_1018.
  3-Oxopropanoate <=> Acetyl-CoA. 3-Oxopropanoate + CoA + NADP+ <=> Acetyl-CoA + CO2 + NADPH + H+ (R00706, EC 1.2.1.18). Catalysed by malonate-semialdehyde dehydrogenase (acetylating) / methylmalonate-semialdehyde dehydrogenase: I596_1018.
  D-Fructose 6-phosphate <=> D-Fructose 1,6-bisphosphate. ATP + D-Fructose 6-phosphate <=> ADP + D-Fructose 1,6-bisphosphate (R00756, EC 2.7.1.11). Catalysed by ATP-dependent phosphofructokinase / diphosphate-dependent phosphofructokinase: I596_773.
  (S)-Malate <=> Pyruvate + CO2. (S)-Malate + NADP+ <=> Pyruvate + CO2 + NADPH + H+ (R00216, EC 1.1.1.40). Catalysed by malate dehydrogenase (oxaloacetate-decarboxylating)(NADP+): I596_2947.
  3-(Methylthio)propanoyl-CoA <=> 3-(Methylthio)acryloyl-CoA. 3-(Methylthio)propanoyl-CoA + Acceptor <=> 3-(Methylthio)acryloyl-CoA + Reduced acceptor (R11130, EC 1.3.99.41). Catalysed by 3-(methylsulfanyl)propanoyl-CoA dehydrogenase: I596_1481.
  Nitrite <=> Nitrate. Nitrite + Acceptor + H2O <=> Nitrate + Reduced acceptor (R00798, EC 1.7.99.-). Catalysed by nitrate reductase (cytochrome): I596_2865; nitrate reductase (cytochrome), electron transfer subunit: I596_2864.
  Methanol <=> Formaldehyde. Methanol + 2 Ferricytochrome cL <=> Formaldehyde + 2 Ferrocytochrome cL + 2 H+ (R01146, EC 1.1.2.10, 1.1.2.7). Catalysed by methanol dehydrogenase (cytochrome c) subunit 1: I596_1067; methanol dehydrogenase (cytochrome c) subunit 2: I596_1064; lanthanide-dependent methanol dehydrogenase: I596_1053.
  Acetaldehyde <=> Acetate. Acetaldehyde + NADP+ + H2O <=> Acetate + NADPH + H+ (R00711, EC 1.2.1.-). Catalysed by aldehyde dehydrogenase: I596_983.
  Glycolaldehyde <=> Glycolate. Glycolaldehyde + NAD+ + H2O <=> Glycolate + NADH + H+ (R01333, EC 1.2.1.21). Catalysed by lactaldehyde dehydrogenase / glycolaldehyde dehydrogenase: I596_889.
  Glycolate <=> Glyoxylate. Glycolate + NADP+ <=> Glyoxylate + NADPH + H+ (R00465, EC 1.1.1.79). Catalysed by glyoxylate/hydroxypyruvate/2-ketogluconate reductase: I596_1672.
  Fumarate + Acetoacetate <=> 4-Fumarylacetoacetate. Acetoacetate + Fumarate <=> 4-Fumarylacetoacetate + H2O (R01364, EC 3.7.1.2). Catalysed by fumarylacetoacetate (FAA) hydrolase: I596_874.
  (S)-Malate <=> Glyoxylate. (S)-Malate + CoA <=> Acetyl-CoA + H2O + Glyoxylate (R00472, EC 2.3.3.9). Catalysed by malate synthase: I596_84.
  Pyruvate <=> Phosphoenolpyruvate. ATP + Pyruvate <=> ADP + Phosphoenolpyruvate (R00200, EC 2.7.1.40). Catalysed by pyruvate kinase: I596_961.
  Pyruvate <=> Acetyl-CoA. Pyruvate + CoA + NAD+ <=> Acetyl-CoA + CO2 + NADH + H+ (R00209, EC 1.2.1.104). Catalysed by pyruvate dehydrogenase E1 component: I596_2953; dihydrolipoyl dehydrogenase: I596_1435, I596_3130; pyruvate dehydrogenase E2 component (dihydrolipoyllysine-residue acetyltransferase): I596_1432.
  Oxaloacetate <=> Phosphoenolpyruvate. GTP + Oxaloacetate <=> GDP + Phosphoenolpyruvate + CO2 (R00431, EC 4.1.1.32). Catalysed by phosphoenolpyruvate carboxykinase (GTP): I596_2341.
  Oxaloacetate <=> Phosphoenolpyruvate. ITP + Oxaloacetate <=> IDP + Phosphoenolpyruvate + CO2 (R00726, EC 4.1.1.32). Catalysed by phosphoenolpyruvate carboxykinase (GTP): I596_2341.
  L-Glutamate <=> L-Glutamine. 2 L-Glutamate + NADP+ <=> L-Glutamine + 2-Oxoglutarate + NADPH + H+ (R00114, EC 1.4.1.13). Catalysed by glutamate synthase (NADPH) large chain: I596_2119; glutamate synthase (NADPH) small chain: I596_2120.
  L-Glutamate <=> 2-Oxoglutarate. L-Glutamate + NAD+ + H2O <=> 2-Oxoglutarate + Ammonia + NADH + H+ (R00243, EC 1.4.1.2). Catalysed by glutamate dehydrogenase: I596_3317.
  2-Oxoglutarate <=> Succinyl-CoA. 2-Oxoglutarate + CoA + NAD+ <=> Succinyl-CoA + CO2 + NADH + H+ (R08549, EC 1.2.1.105). Catalysed by 2-oxoglutarate dehydrogenase E1 component: I596_3128; dihydrolipoyl dehydrogenase: I596_1435, I596_3130; 2-oxoglutarate dehydrogenase E2 component (dihydrolipoamide succinyltransferase): I596_3129.
